Nucleotide excision repair - Lysobacter enzymogenes C3
KEGG pathway lez03420
Organism: Lysobacter enzymogenes C3 (Prokaryotes > Bacteria > other Gammaproteobacteria > Lysobacter)
The steps and any description are KEGG's general ones. This genome's genes are matched to them by orthology.
Class: Genetic Information Processing > Replication and repair

Nucleotide excision repair (NER) is a mechanism to recognize and repair bulky DNA damage caused by compounds, environmental carcinogens, and exposure to UV-light. In humans hereditary defects in the NER pathway are linked to at least three diseases: xeroderma pigmentosum (XP), Cockayne syndrome (CS), and trichothiodystrophy (TTD). The repair of damaged DNA involves at least 30 polypeptides within two different sub-pathways of NER known as transcription-coupled repair (TCR-NER) and global genome repair (GGR-NER). TCR refers to the expedited repair of lesions located in the actively transcribed strand of genes by RNA polymerase II (RNAP II). In GGR-NER the first step of damage recognition involves XPC-hHR23B complex together with XPE complex (in prokaryotes, uvrAB complex). The following steps of GGR-NER and TCR-NER are similar.

Genes
  mfd (GLE_1619): transcription-repair coupling factor [K03723; EC 5.6.2.4]
  uvrA (GLE_3682): excinuclease ABC, A subunit [K03701]
  uvrA (GLE_3297): excinuclease ABC, A subunit [K03701]
  uvrB (GLE_3574): excinuclease ABC, B subunit [K03702]
  uvrC (GLE_3028): excinuclease ABC, C subunit [K03703]
  uvrD (GLE_4946): DNA helicase II [K03657; EC 5.6.2.4]
  polA (GLE_4940): DNA polymerase I [K02335; EC 2.7.7.7]
  ligA (GLE_2756): DNA ligase, NAD-dependent [K01972; EC 6.5.1.2]
